One subsystem of HOT1A3_Majority_nogap_model_SEED_model (wosnat/HOT1A3-model), a genome-scale metabolic model of an organism or community that the file does not name: 8 reactions and 11 genes.
The model file names no subsystems; reactions are grouped by the subsystem or pathway that their identifiers have in BiGG, VMH, KEGG or MetaCyc, so a group may be only a fragment of its pathway.

1. rxn04722, EC 4.2.1.-
   H2O + 2-Hydroxy-3-methylbenzalpyruvate <=> Pyruvate + 3-Methylsalicylaldehyde  (cytosol_0)
   Genes: ACZ81_RS00075

2. rxn04743, EC 4.2.1.-
   H2O + 2-Hydroxy-4-hydroxymethylbenzalpyruvate <=> Pyruvate + 4-Hydroxymethylsalicylaldehyde  (cytosol_0)
   Genes: ACZ81_RS00075

3. 3E 4 2 hydroxyphenyl 2 oxobut 3 enoate hydro lyase, EC 4.1.2.45, 4.2.1.-
   Pyruvate + Salicylaldehyde <=> H2O + trans-O-Hydroxybenzylidenepyruvate  (cytosol_0)
   Genes: ACZ81_RS00075

4. rxn04732, EC 4.2.1.-
   H2O + 2-Hydroxy-3-carboxybenzalpyruvate <=> Pyruvate + 3-Formylsalicylic acid  (cytosol_0)
   Genes: ACZ81_RS00075

5. 2 naphthylmethanol NAD plus oxidoreductase, EC 1.1.1.1
   NAD + (2-Naphthyl)methanol <=> NADH + H+ + 2-Naphthaldehyde  (cytosol_0)
   Genes: ACZ81_RS02770 or ACZ81_RS01595 or ACZ81_RS11285 or ACZ81_RS08955 or ACZ81_RS15785 or ACZ81_RS07000

6. rxn04715, EC 4.2.1.-
   H2O + Naphthyl-2-methylene-succinyl-CoA <=> Naphthyl-2-hydroxymethyl-succinyl CoA  (cytosol_0)
   Genes: ACZ81_RS00075

7. rxn04717, EC 2.3.1.-
   CoA + Naphthyl-2-oxomethyl-succinyl-CoA <=> Succinyl-CoA + 2-Naphthoyl-CoA  (cytosol_0)
   Genes: ACZ81_RS05590 or ACZ81_RS04785 or ACZ81_RS13790 or ACZ81_RS05380

8. 1 hydroxymethylnaphthalene NAD plus oxidoreductase, EC 1.1.1.1
   NAD + 1-Naphthalenemethanol <=> NADH + H+ + 1-Naphthaldehyde  (cytosol_0)
   Genes: ACZ81_RS07000 or ACZ81_RS08955 or ACZ81_RS15785 or ACZ81_RS11285 or ACZ81_RS01595 or ACZ81_RS02770

Genes: ACZ81_RS00075, ACZ81_RS02770, ACZ81_RS01595, ACZ81_RS11285, ACZ81_RS08955, ACZ81_RS15785, ACZ81_RS07000, ACZ81_RS05590, ACZ81_RS04785, ACZ81_RS13790, ACZ81_RS05380

Subsystem: Naphthalene degradation